Pathway: Valine, leucine and isoleucine degradation - Shewanella baltica BA175
KEGG pathway sbb00280
Organism: Shewanella baltica BA175 (Prokaryotes > Bacteria > other Gammaproteobacteria > Shewanella)
Derived from the reference map by orthology, which does not show that the pathway is active here.
Class: Metabolism > Amino acid metabolism

Leucine degradation, leucine => acetoacetate + acetyl-CoA (module M00036, complete in this genome):
Step 1: L-Leucine <=> 4-Methyl-2-oxopentanoate. L-Leucine + 2-Oxoglutarate <=> 4-Methyl-2-oxopentanoate + L-Glutamate (R01090, EC 2.6.1.42). Catalysed by branched-chain amino acid aminotransferase: Sbal175_0358.
Step 2: 4-Methyl-2-oxopentanoate + Enzyme N6-(lipoyl)lysine => [Dihydrolipoyllysine-residue (2-methylpropanoyl)transferase] S-(3-methylbutanoyl)dihydrolipoyllysine. 4-Methyl-2-oxopentanoate + Thiamin diphosphate <=> 3-Methyl-1-hydroxybutyl-ThPP + CO2 (R07601, EC 1.2.4.4). Catalysed by 2-oxoisovalerate dehydrogenase E1 component subunit alpha: Sbal175_2270; 2-oxoisovalerate dehydrogenase E1 component subunit beta: Sbal175_2269. Then: 3-Methyl-1-hydroxybutyl-ThPP + Enzyme N6-(lipoyl)lysine <=> [Dihydrolipoyllysine-residue (2-methylpropanoyl)transferase] S-(3-methylbutanoyl)dihydrolipoyllysine + Thiamin diphosphate (R07602, EC 1.2.4.4). Catalysed by 2-oxoisovalerate dehydrogenase E1 component subunit alpha: Sbal175_2270; 2-oxoisovalerate dehydrogenase E1 component subunit beta: Sbal175_2269.
Step 3: [Dihydrolipoyllysine-residue (2-methylpropanoyl)transferase] S-(3-methylbutanoyl)dihydrolipoyllysine => 3-Methylbutanoyl-CoA + Enzyme N6-(dihydrolipoyl)lysine. 3-Methylbutanoyl-CoA + Enzyme N6-(dihydrolipoyl)lysine <=> CoA + [Dihydrolipoyllysine-residue (2-methylpropanoyl)transferase] S-(3-methylbutanoyl)dihydrolipoyllysine (R04097, EC 2.3.1.168). Catalysed by 2-oxoisovalerate dehydrogenase E2 component (dihydrolipoyl transacylase): Sbal175_2268.
Step 4: Enzyme N6-(dihydrolipoyl)lysine => Enzyme N6-(lipoyl)lysine. Enzyme N6-(dihydrolipoyl)lysine + NAD+ <=> Enzyme N6-(lipoyl)lysine + NADH + H+ (R07618, EC 1.8.1.4). Catalysed by dihydrolipoyl dehydrogenase: Sbal175_0495.
Step 5: From the product of step 3: 3-Methylbutanoyl-CoA => 3-Methylcrotonyl-CoA. 3-Methylbutanoyl-CoA + FAD <=> 3-Methylcrotonyl-CoA + FADH2 (R04095, EC 1.3.8.4). Catalysed by isovaleryl-CoA dehydrogenase: Sbal175_1523.
Step 6: 3-Methylcrotonyl-CoA => 3-Methylglutaconyl-CoA. ATP + 3-Methylcrotonyl-CoA + HCO3- <=> ADP + Orthophosphate + 3-Methylglutaconyl-CoA (R04138, EC 6.4.1.4). Catalysed by 3-methylcrotonyl-CoA carboxylase alpha subunit: Sbal175_1520; 3-methylcrotonyl-CoA carboxylase beta subunit: Sbal175_1522.
Step 7: 3-Methylglutaconyl-CoA <=> (S)-3-Hydroxy-3-methylglutaryl-CoA. (S)-3-Hydroxy-3-methylglutaryl-CoA <=> 3-Methylglutaconyl-CoA + H2O (R02085, EC 4.2.1.18). Catalysed by methylglutaconyl-CoA hydratase: Sbal175_1521.
Step 8: (S)-3-Hydroxy-3-methylglutaryl-CoA => Acetoacetate. (S)-3-Hydroxy-3-methylglutaryl-CoA <=> Acetyl-CoA + Acetoacetate (R01360, EC 4.1.3.4). Catalysed by hydroxymethylglutaryl-CoA lyase: Sbal175_1519.

Further reactions:
- L-Leucine <=> 4-Methyl-2-oxopentanoate. L-Leucine + H2O + NAD+ <=> 4-Methyl-2-oxopentanoate + Ammonia + NADH + H+ (R01088, EC 1.4.1.9). Catalysed by leucine dehydrogenase: Sbal175_1895.
- 3-Methyl-2-oxobutanoic acid + Thiamin diphosphate => 2-Methyl-1-hydroxypropyl-ThPP. 3-Methyl-2-oxobutanoic acid + Thiamin diphosphate <=> 2-Methyl-1-hydroxypropyl-ThPP + CO2 (R07599, EC 1.2.4.4). Catalysed by 2-oxoisovalerate dehydrogenase E1 component subunit alpha: Sbal175_2270; 2-oxoisovalerate dehydrogenase E1 component subunit beta: Sbal175_2269.
- 2-Methyl-1-hydroxypropyl-ThPP + Enzyme N6-(lipoyl)lysine <=> [Dihydrolipoyllysine-residue (2-methylpropanoyl)transferase] S-(2-methylpropanoyl)dihydrolipoyllysine + Thiamin diphosphate (R07600, EC 1.2.4.4). Catalysed by 2-oxoisovalerate dehydrogenase E1 component subunit alpha: Sbal175_2270; 2-oxoisovalerate dehydrogenase E1 component subunit beta: Sbal175_2269.
- (S)-3-Methyl-2-oxopentanoic acid + Thiamin diphosphate => 2-Methyl-1-hydroxybutyl-ThPP. (S)-3-Methyl-2-oxopentanoic acid + Thiamin diphosphate <=> 2-Methyl-1-hydroxybutyl-ThPP + CO2 (R07603, EC 1.2.4.4). Catalysed by 2-oxoisovalerate dehydrogenase E1 component subunit alpha: Sbal175_2270; 2-oxoisovalerate dehydrogenase E1 component subunit beta: Sbal175_2269.
- Enzyme N6-(lipoyl)lysine + 2-Methyl-1-hydroxybutyl-ThPP => [Dihydrolipoyllysine-residue (2-methylpropanoyl)transferase] S-(2-methylbutanoyl)dihydrolipoyllysine + Thiamin diphosphate. 2-Methyl-1-hydroxybutyl-ThPP + Enzyme N6-(lipoyl)lysine <=> [Dihydrolipoyllysine-residue (2-methylpropanoyl)transferase] S-(2-methylbutanoyl)dihydrolipoyllysine + Thiamin diphosphate (R07604, EC 1.2.4.4). Catalysed by 2-oxoisovalerate dehydrogenase E1 component subunit alpha: Sbal175_2270; 2-oxoisovalerate dehydrogenase E1 component subunit beta: Sbal175_2269.
- [Dihydrolipoyllysine-residue (2-methylpropanoyl)transferase] S-(2-methylbutanoyl)dihydrolipoyllysine => (S)-2-Methylbutanoyl-CoA + Enzyme N6-(dihydrolipoyl)lysine. (S)-2-Methylbutanoyl-CoA + Enzyme N6-(dihydrolipoyl)lysine <=> CoA + [Dihydrolipoyllysine-residue (2-methylpropanoyl)transferase] S-(2-methylbutanoyl)dihydrolipoyllysine (R03174, EC 2.3.1.168). Catalysed by 2-oxoisovalerate dehydrogenase E2 component (dihydrolipoyl transacylase): Sbal175_2268.
- 2-Methylbut-2-enoyl-CoA => (2S,3S)-3-Hydroxy-2-methylbutanoyl-CoA. (2S,3S)-3-Hydroxy-2-methylbutanoyl-CoA <=> 2-Methylbut-2-enoyl-CoA + H2O (R04204, EC 4.2.1.17). Catalysed by 3-hydroxyacyl-CoA dehydrogenase / enoyl-CoA hydratase / 3-hydroxybutyryl-CoA epimerase: Sbal175_1592; 3-hydroxyacyl-CoA dehydrogenase / enoyl-CoA hydratase / 3-hydroxybutyryl-CoA epimerase / enoyl-CoA isomerase: Sbal175_0020.
- (2S,3S)-3-Hydroxy-2-methylbutanoyl-CoA <=> 2-Methylacetoacetyl-CoA. (2S,3S)-3-Hydroxy-2-methylbutanoyl-CoA + NAD+ <=> 2-Methylacetoacetyl-CoA + NADH + H+ (R04203, EC 1.1.1.35). Catalysed by 3-hydroxyacyl-CoA dehydrogenase / enoyl-CoA hydratase / 3-hydroxybutyryl-CoA epimerase: Sbal175_1592; 3-hydroxyacyl-CoA dehydrogenase / enoyl-CoA hydratase / 3-hydroxybutyryl-CoA epimerase / enoyl-CoA isomerase: Sbal175_0020.
- 2-Methylacetoacetyl-CoA => Propanoyl-CoA + Acetyl-CoA. Propanoyl-CoA + Acetyl-CoA <=> CoA + 2-Methylacetoacetyl-CoA (R00927, EC 2.3.1.16). Catalysed by acetyl-CoA acyltransferase: Sbal175_0019, Sbal175_1591.
- Acetyl-CoA <=> Acetoacetyl-CoA. 2 Acetyl-CoA <=> CoA + Acetoacetyl-CoA (R00238, EC 2.3.1.16, 2.3.1.9). Catalysed by acetyl-CoA C-acetyltransferase: Sbal175_2836; acetyl-CoA acyltransferase: Sbal175_0019, Sbal175_1591.
- [Dihydrolipoyllysine-residue (2-methylpropanoyl)transferase] S-(2-methylpropanoyl)dihydrolipoyllysine => 2-Methylpropanoyl-CoA + Enzyme N6-(dihydrolipoyl)lysine. 2-Methylpropanoyl-CoA + Enzyme N6-(dihydrolipoyl)lysine <=> CoA + [Dihydrolipoyllysine-residue (2-methylpropanoyl)transferase] S-(2-methylpropanoyl)dihydrolipoyllysine (R02662, EC 2.3.1.168). Catalysed by 2-oxoisovalerate dehydrogenase E2 component (dihydrolipoyl transacylase): Sbal175_2268.
- 2-Methylprop-2-enoyl-CoA => (S)-3-Hydroxyisobutyryl-CoA. 2-Methylprop-2-enoyl-CoA + H2O <=> (S)-3-Hydroxyisobutyryl-CoA (R04224, EC 4.2.1.17). Catalysed by 3-hydroxyacyl-CoA dehydrogenase / enoyl-CoA hydratase / 3-hydroxybutyryl-CoA epimerase: Sbal175_1592; 3-hydroxyacyl-CoA dehydrogenase / enoyl-CoA hydratase / 3-hydroxybutyryl-CoA epimerase / enoyl-CoA isomerase: Sbal175_0020.
- (S)-3-Hydroxyisobutyrate <=> (S)-Methylmalonate semialdehyde. (S)-3-Hydroxyisobutyrate + NAD+ <=> (S)-Methylmalonate semialdehyde + NADH + H+ (R05066, EC 1.1.1.31). Catalysed by 3-hydroxyisobutyrate dehydrogenase: Sbal175_2831.
- 3-Methylcrotonyl-CoA <=> 3-Hydroxyisovaleryl-CoA. 3-Hydroxyisovaleryl-CoA <=> 3-Methylcrotonyl-CoA + H2O (R04137, EC 4.2.1.17). Catalysed by 3-hydroxyacyl-CoA dehydrogenase / enoyl-CoA hydratase / 3-hydroxybutyryl-CoA epimerase: Sbal175_1592; 3-hydroxyacyl-CoA dehydrogenase / enoyl-CoA hydratase / 3-hydroxybutyryl-CoA epimerase / enoyl-CoA isomerase: Sbal175_0020.
- Acetoacetate <=> Acetoacetyl-CoA. Succinyl-CoA + Acetoacetate <=> Succinate + Acetoacetyl-CoA (R00410, EC 2.8.3.5). Catalysed by 3-oxoacid CoA-transferase subunit A: Sbal175_1518; 3-oxoacid CoA-transferase subunit B: Sbal175_1517.
- L-Valine <=> 3-Methyl-2-oxobutanoic acid. L-Valine + 2-Oxoglutarate <=> 3-Methyl-2-oxobutanoic acid + L-Glutamate (R01214, EC 2.6.1.42). Catalysed by branched-chain amino acid aminotransferase: Sbal175_0358.
- L-Valine <=> 3-Methyl-2-oxobutanoic acid. L-Valine + H2O + NAD+ <=> 3-Methyl-2-oxobutanoic acid + Ammonia + NADH + H+ (R01434, EC 1.4.1.9). Catalysed by leucine dehydrogenase: Sbal175_1895.
- 2-Methyl-3-oxopropanoate => Propanoyl-CoA. 2-Methyl-3-oxopropanoate + CoA + NAD+ <=> Propanoyl-CoA + CO2 + NADH + H+ (R00922, EC 1.2.1.27). Catalysed by malonate-semialdehyde dehydrogenase (acetylating) / methylmalonate-semialdehyde dehydrogenase: Sbal175_2835, Sbal175_3180.
- L-Isoleucine <=> (S)-3-Methyl-2-oxopentanoic acid. L-Isoleucine + 2-Oxoglutarate <=> (S)-3-Methyl-2-oxopentanoic acid + L-Glutamate (R02199, EC 2.6.1.42). Catalysed by branched-chain amino acid aminotransferase: Sbal175_0358.
- L-3-Aminoisobutanoate <=> (S)-Methylmalonate semialdehyde. L-Alanine + (S)-Methylmalonate semialdehyde <=> Pyruvate + L-3-Aminoisobutanoate (R04187, EC 2.6.1.18). Catalysed by beta-alanine--pyruvate transaminase: Sbal175_3179.
- L-3-Aminoisobutanoate <=> (S)-Methylmalonate semialdehyde. L-3-Aminoisobutanoate + 2-Oxoglutarate <=> (S)-Methylmalonate semialdehyde + L-Glutamate (R04188, EC 2.6.1.22). Catalysed by 4-aminobutyrate aminotransferase / (S)-3-amino-2-methylpropionate transaminase / 5-aminovalerate transaminase: Sbal175_3156.

Modules complete in this genome:
- Leucine degradation, leucine => acetoacetate + acetyl-CoA (M00036)
